SRR9206473.asm1 (Gibbons-Lab/2021_microbiome_course_data): Butanoate metabolism
Organism: an organism or community that the file does not name
17 reactions and 15 genes.
The model file names no subsystems; reactions are grouped by the subsystem or pathway that their identifiers have in BiGG, VMH, KEGG or MetaCyc, so a group may be only a fragment of its pathway.

1. AAAN
   Acetaldehyde + Acetyl-CoA + H+ + NADH <=> S-acetoin + CoA + NAD+  (cytosol)
   Genes: k141_2485_25 and k141_4268_21

2. Alcohol dehydrogenase (butanol) NADP depnedent, EC 1.1.1.-, 1.1.1.1, 1.1.1.188, 1.1.1.2, 1.1.1.21
   Butanol + NADP+ => Butanal + H+ + NADPH  (cytosol)
   Genes: k141_905_3
   KEGG R03545; MetaNetX MNXR95729

3. Butanol synthase, EC 1.1.1.-
   Butanal + H+ + NADH <=> 1-Butanol + NAD+  (cytosol)
   Genes: k141_1838_113 or k141_1876_28 or k141_905_3
   Rhea 33199, 33200; KEGG R03544; MetaNetX MNXR95728

4. Butanol synthase (NADPH), EC 1.1.1.-, 1.1.1.1, 1.1.1.188, 1.1.1.2, 1.1.1.21
   Butanal + H+ + NADPH => 1-Butanol + NADP+  (cytosol)
   Genes: k141_905_3
   KEGG R03545; MetaNetX MNXR95729

5. 3-HYDROXYBUTYRATE-DEHYDROGENASE-RXN, EC 1.1.1.30
   (R)-3-Hydroxybutanoate + NAD+ <=> Acetoacetate + H+ + NADH  (cytosol)
   Genes: k141_1218_253 or k141_367_30
   Rhea 20521, 20522; KEGG R01361; MetaNetX MNXR96232

6. R R  butanediol dehydrogenase, EC 1.1.1.4
   R R 2 3 Butanediol + NAD+ <=> R Acetoin + H+ + NADH  (cytosol)
   Genes: k141_1218_253 or k141_2923_18 or k141_3471_11
   MetaNetX MNXR96327

7. Acetoin dehydrogenase, EC 1.1.1.303
   R Acetoin + NAD+ => Diacetyl + H+ + NADH  (cytosol)
   Genes: k141_1218_253
   Rhea 22900, 22901; KEGG R02855; MetaNetX MNXR95419

8. ACTD_1
   Diacetyl + NADH + H+ => R Acetoin + NAD+  (cytosol)
   Genes: k141_3185_2

9. Acetoin dehydrogenase
   R Acetoin + NADP+ => Diacetyl + H+ + NADPH  (cytosol)
   Genes: k141_1218_253
   KEGG R02856; MetaNetX MNXR95421

10. SAOR
   Diacetyl + NADH + H+ => S-acetoin + NAD+  (cytosol)
   Genes: k141_3185_2

11. Butyrate kinase, EC 2.7.2.7
   ATP + Butyrate (n-C4:0) <=> ADP + Butanoyl phosphate  (cytosol)
   Genes: k141_716_18
   MetaNetX MNXR96349

12. Phosphate butyryltransferase, EC 2.3.1.19
   Butanoyl-CoA + Phosphate <=> Butanoyl phosphate + CoA  (cytosol)
   Genes: k141_1537_6 or k141_716_19
   Rhea 20892, 20893; KEGG R01174; MetaNetX MNXR102390

13. HCO3 equilibration reaction, EC 4.2.1.1
   CO2 + H2O <=> H+ + Bicarbonate  (cytosol)
   Genes: k141_3721_30 (can also be spontaneous)
   Rhea 10748, 10749; KEGG R00132, R10092; MetaNetX MNXR100482

14. T2ECR
   Crotonoyl-CoA + H+ + NADPH => Butanoyl-CoA + NADP+  (cytosol)
   Genes: k141_4264_21

15. BNOCA
   Butanoyl-CoA + H+ + NADPH => Butanal + CoA + NADP+  (cytosol)
   Genes: k141_905_3

16. Butyryl-coA reductase (NADH), EC 1.2.1.10, 1.2.1.57, 1.2.1.87
   Butanoyl-CoA + H+ + NADH => Butanal + CoA + NAD+  (cytosol)
   Genes: k141_905_3
   Rhea 22968, 22969; KEGG R01172; MetaNetX MNXR96320

17. VACOAI_2
   4 H+ + Vinylacetyl-CoA <=> Crotonyl-CoA  (cytosol)